Gut microbiome atlas model msp_0924: Sulfur metabolism
Organism: Methanobrevibacter smithii 2 (metagenomic species pangenome msp_0924)
4 reactions.
The model file names no subsystems; reactions are grouped by the subsystem or pathway that their identifiers have in BiGG, VMH, KEGG or MetaCyc, so a group may be only a fragment of its pathway.

1. 3'-Phospho-5'-adenylyl sulfate 3'(2')-phosphohydrolase, EC 3.1.3.7
   H2O + 3-phosphoadenylylsulfate → Phosphate + H+ + APS  (cytosol)

2. Sulfur:oxygen oxidoreductase, EC 1.13.11.18
   H2O + O2 + S → H+ + Sulfite  (cytosol)

3. Sulfite:ferricytochrome-c oxidoreductase, EC 1.8.2.1
   H2O + Sulfite + 2 Cytochrome c3+ → Sulfate + 3 H+ + 2 Cytochrome c2+  (cytosol)

4. hydrogen-sulfide:NADP+ oxidoreductase, EC 1.8.1.2, 1.8.2.2
   3 NADPH + 4 H+ + Sulfite → 3 H2O + 3 NADP + H2S  (cytosol)